Alanine, aspartate and glutamate metabolism in Gardnerella vaginalis JCP8151B
Subsystem of 1261068.4 (emmamglass/Gardnerella_Pangenome), a genome-scale metabolic model of Gardnerella vaginalis JCP8151B. It holds 10 reactions and 12 genes.
The model file names no subsystems; reactions are grouped by the subsystem or pathway that their identifiers have in BiGG, VMH, KEGG or MetaCyc, so a group may be only a fragment of its pathway.
Identifiers like gvg:HMPREF0421_20588 are KEGG genes, often of other species, which seem to stand in for this genome's matching genes.

reaction | equation | compartment | EC | gene rule | PMID
ARGSS | L-Aspartate + Citrulline + ATP → AMP + L-Argininosuccinate + PPi + 2 H+ | cytosol | 6.3.4.5 | gvg:HMPREF0421_20588 | -
2-(Nomega-L-arginino)succinate arginine-lyase (fumarate-forming) | L-Argininosuccinate ⇌ L-Arginine + Fumarate | cytosol | 4.3.2.1 | gvg:HMPREF0421_20589 | -
Glutamate-Ammonia Ligase | NH3 + L-Glutamate + ATP → L-Glutamine + ADP + Phosphate + H+ | cytosol | 6.3.1.2 | gvg:HMPREF0421_20432 or gva:HMPREF0424_1112 | -
GOGAT | NADP + 2 L-Glutamate ⇌ NADPH + 2-Oxoglutarate + L-Glutamine + H+ | cytosol | 1.4.1.13 | tle:Tlet_0421 | -
2-oxoglutarate-glutamate aminotransferase | 2-Oxoglutarate + L-Aspartate ⇌ Oxaloacetate + L-Glutamate | cytosol | 2.6.1.1 | gvg:HMPREF0421_20325 | -
ALT | 2-Oxoglutarate + L-Alanine ⇌ Pyruvate + L-Glutamate | cytosol | 2.6.1.2 | gvh:HMPREF9231_0108 or gvg:HMPREF0421_20798 | -
Glutamate Dehydrogenase 2 | H2O + NADP + L-Glutamate ⇌ NADPH + NH3 + 2-Oxoglutarate + H+ | cytosol | 1.4.1.3, 1.4.1.4 | tle:Tlet_0421 | -
Glucosamine--Fructose-6-Phosphate Aminotransferase (Isomerizing) | L-Glutamine + D-fructose-6-phosphate ⇌ L-Glutamate + D-Glucosamine phosphate | cytosol | 2.6.1.16 | gvg:HMPREF0421_20924 | -
GLUN | H2O + L-Glutamine → NH3 + L-Glutamate | cytosol | 3.5.1.2, 3.5.1.38, 6.3.5.4 | haxi:HAALTHF_04080n or gvg:HMPREF0421_20757 or gvg:HMPREF0421_20758 | -
L-aspartate:L-glutamine amido-ligase (AMP-forming) | H2O + ATP + L-Aspartate + L-Glutamine → L-Asparagine + PPi + AMP + L-Glutamate + 2 H+ | cytosol | 6.3.5.4 | - | -